Cardiolipin Biosynthesis CL(16:0/16:0/20:4(5Z,8Z,11Z,14Z)/18:2(9Z,11Z)) (SMP0223428)

Organism: Homo sapiens
Category: Metabolite Pathway / Metabolic

Summary:
Cardiolipin (CL) is an important component of the inner mitochondrial membrane where it constitutes about 20% of the total lipid composition. It is essential for the optimal function of numerous enzymes that are involved in mitochondrial energy metabolism (Wikipedia). Cardiolipin biosynthesis occurs mainly in the mitochondria, but there also exists an alternative synthesis route for CDP-diacylglycerol that takes place in the endoplasmic reticulum. This second route may supplement this pathway. All membrane-localized enzymes are coloured dark green in the image. First, dihydroxyacetone phosphate (or glycerone phosphate) from glycolysis is used by the cytosolic enzyme glycerol-3-phosphate dehydrogenase [NAD(+)] to synthesize sn-glycerol 3-phosphate. Second, the mitochondrial outer membrane enzyme glycerol-3-phosphate acyltransferase esterifies an acyl-group to the sn-1 position of sn-glycerol 3-phosphate to form 1-acyl-sn-glycerol 3-phosphate (lysophosphatidic acid or LPA). Third, the enzyme 1-acyl-sn-glycerol-3-phosphate acyltransferase converts LPA into phosphatidic acid (PA or 1,2-diacyl-sn-glycerol 3-phosphate) by esterifying an acyl-group to the sn-2 position of the glycerol backbone. PA is then transferred to the inner mitochondrial membrane to continue cardiolipin synthesis. Fourth, magnesium-dependent phosphatidate cytidylyltransferase catalyzes the conversion of PA into CDP-diacylglycerol. Fifth, CDP-diacylglycerol--glycerol-3-phosphate 3-phosphatidyltransferase synthesizes phosphatidylglycerophosphate (PGP). Sixth, phosphatidylglycerophosphatase and protein-tyrosine phosphatase dephosphorylates PGP to form phosphatidylglycerol (PG). Last, cardiolipin synthase catalyzes the synthesis of cardiolipin by transferring a phosphatidyl group from a second CDP-diacylglycerol to PG. It requires a divalent metal cation cofactor.

Reactions among these elements:
1. Dihydroxyacetone phosphate + NADH => Glycerol 3-phosphate + NAD; catalyst: Glycerol-3-phosphate dehydrogenase [NAD(+)], cytoplasmic (GPD1)

Proteins:
Glycerol-3-phosphate dehydrogenase [NAD(+)], cytoplasmic (GPD1, P21695); 1-Acyl-sn-glycerol-3-phosphate acyltransferase epsilon (AGPAT5, Q9NUQ2); Phosphatidate cytidylyltransferase 2 (CDS2, O95674); CDP-diacylglycerol--glycerol-3-phosphate 3-phosphatidyltransferase, mitochondrial (PGS1, Q32NB8); Phosphatidylglycerophosphatase and protein-tyrosine phosphatase 1 (PTPMT1, Q8WUK0); Cardiolipin synthase (CRLS1, Q9UJA2); Glycerol-3-phosphate acyltransferase

Genes in the diagram:
GPAM

Metabolites:
CDP-DG(14:0/14:0); CDP-DG(16:0/14:0); Coenzyme A; Cytidine monophosphate; Cytidine triphosphate; Dihydroxyacetone phosphate; Glycerol 3-phosphate; Hydrogen Ion; LysoPA(16:0/0:0); NAD; NADH; Oleoyl-CoA; PA(16:0/14:0); PG(16:0/16:0); PGP(16:0/14:0); Phosphate; Pyrophosphate; Tetradecanoyl-CoA ; Water

References:
PMID 16678169, PMID 21173190, PMID 22409430, PMID 18238778, PMID 16460752, PMID 24549054, PMID 7772607, PMID 14702039, PMID 17974005